Path2Models BMID000000140906: Dioxin degradation
Organism: Corynebacterium diphtheriae (strain CDCE 8392)
2 reactions and 2 genes.
The model assigns no subsystems; reactions are grouped by the KEGG pathway of their KEGG reaction, so a group may be only a fragment of its pathway. Arrows are two-way because the pipeline did not curate directions.

- H(+) + NADH(2-) + acetyl-CoA(4-) ⇌ CoA + acetaldehyde + NAD(+) in the intracellular. acetaldehyde:NAD+ oxidoreductase (CoA-acetylating) (EC 1.2.1.10), encoded by MetaCyc_GHJP_2063_MONOMER or MetaCyc_GHJP_2280_MONOMER.
- H(+) + (3E)-2-oxohex-3-enedioate ⇌ CO(2) + 2-Hydroxy-2,4-pentadienoate in the intracellular. 4-Oxalocrotonate carboxy-lyase (EC 4.1.1.77), no gene assigned.